Propanoate metabolism in Bifidobacterium breve
Subsystem of 1685.10 (emmamglass/ProbioticsAndWomensHealth), a genome-scale metabolic model of Bifidobacterium breve. It holds 5 reactions and 6 genes.
The model file names no subsystems; reactions are grouped by the subsystem or pathway that their identifiers have in BiGG, VMH, KEGG or MetaCyc, so a group may be only a fragment of its pathway.
The model names genes by KEGG entries, such as bbru:Bbr_0997. These are probably homologs, not this organism's own genes.

- 2-Hydroxybutyrate + NAD ⇌ NADH + H+ + 2-Oxobutyrate in the cytosol. 2-Hydroxybutyrate:NAD+ oxidoreductase (EC 1.1.1.27), encoded by bbru:Bbr_0997 or bbv:HMPREF9228_0596.
- CoA + 2-Oxobutyrate ⇌ Formate + Propionyl-CoA in the cytosol. 2-Oxobutanoate formate lyase (EC 2.3.1.-, 2.3.1.54), encoded by bbrv:B689b_0819.
- Phosphate + Propionyl-CoA ⇌ Propionyl phosphate + CoA in the cytosol. PTAALT-RXN (EC 2.3.1.-, 2.3.1.222, 2.3.1.8), encoded by bbru:Bbr_0772.
- Propionate + ATP ⇌ ADP + Propionyl phosphate in the cytosol. ATP:propanoate phosphotransferase (EC 2.7.2.1, 2.7.2.15), encoded by bbv:HMPREF9228_1084.
- 1,2-Propanediol + NAD ⇌ NADH + H+ + L-Lactaldehyde in the cytosol. Propane-1,2-diol:NAD+ oxidoreductase (EC 1.1.1.77), encoded by bbv:HMPREF9228_1556.